A KEGG organism pathway
Organism: Chlamydia trachomatis RC-J/966 (Prokaryotes > Bacteria > Chlamydiota > Chlamydia)
Projected from a reference pathway through KEGG orthologs, so not all of it need apply to this organism.

Genes:
  CTRC966_03965: transcription-repair coupling factor [K03723; EC 5.6.2.4]
  CTRC966_01725: excinuclease ABC subunit A [K03701]
  CTRC966_03080: excinuclease ABC subunit B [K03702]
  uvrC (CTRC966_04200): excinuclease ABC subunit C [K03703]
  CTRC966_03205: DNA helicase [K03657; EC 5.6.2.4]
  ligA (CTRC966_00775): NAD-dependent DNA ligase LigA [K01972; EC 6.5.1.2]

The pathway described above: Nucleotide excision repair - Chlamydia trachomatis RC-J/966
KEGG pathway ctmj03420
Class: Genetic Information Processing > Replication and repair

Nucleotide excision repair (NER) is a mechanism to recognize and repair bulky DNA damage caused by compounds, environmental carcinogens, and exposure to UV-light. In humans hereditary defects in the NER pathway are linked to at least three diseases: xeroderma pigmentosum (XP), Cockayne syndrome (CS), and trichothiodystrophy (TTD). The repair of damaged DNA involves at least 30 polypeptides within two different sub-pathways of NER known as transcription-coupled repair (TCR-NER) and global genome repair (GGR-NER). TCR refers to the expedited repair of lesions located in the actively transcribed strand of genes by RNA polymerase II (RNAP II). In GGR-NER the first step of damage recognition involves XPC-hHR23B complex together with XPE complex (in prokaryotes, uvrAB complex). The following steps of GGR-NER and TCR-NER are similar.
